One subsystem of EMBL GEMs Mogibacterium timidum ATCC 33093, a genome-scale metabolic model of Mogibacterium timidum ATCC 33093: 7 reactions and 9 genes.
The model file names no subsystems; reactions are grouped by the subsystem or pathway that their identifiers have in BiGG, VMH, KEGG or MetaCyc, so a group may be only a fragment of its pathway.

1. Quinon:iron(III) oxidoreductase
   2 Fe3+ [extracellular space] + Ubiquinol [cytosol] => 2 Fe2+ [extracellular space] + 2 H+ [extracellular space] + Ubiquinone [cytosol]

2. NADH dehydrogenase
   3 H+ [cytosol] + NADH [cytosol] + Ubiquinone [cytosol] => NAD+ [cytosol] + 2 H+ [extracellular space] + Ubiquinol [cytosol]
   Genes: HMPREF0581_RS04905 [WP_009644642_1] or HMPREF0581_RS04895 [WP_009644755_1] or WP_051426948.1

3. Ferredoxin NADH linked hydrogenase
   3 H+ + NADH + Ferredoxin (reduced form 4:2) => 2 H2 + NAD+ + Ferredoxin (oxidized form 4:2)  (cytosol)
   Genes: HMPREF0581_RS04905 [WP_009644642_1] and HMPREF0581_RS04895 [WP_009644755_1] and WP_051426948.1

4. Ferredoxin NADPH linked hydrogenase
   2 H2 + NADP+ + Ferredoxin (oxidized form 4:2) <=> 3 H+ + NADPH + Ferredoxin (reduced form 4:2)  (cytosol)
   Genes: HMPREF0581_RS04905 [WP_009644642_1] and HMPREF0581_RS04895 [WP_009644755_1] and WP_051426948.1

5. NAD:FAD oxidoreductase
   FADH2 + 2 NAD+ + Ferredoxin (reduced form 4:2) <=> FAD + 2 NADH + Ferredoxin (oxidized form 4:2)  (cytosol)
   Genes: acrA [WP_009644233_1] and acrB [WP_009644330_1]

6. Rubredoxin oxidoreductase
   NADH + 2 Rubredoxin oxidized => H+ + NAD+ + 2 Rubredoxin reduced  (cytosol)
   Genes: (rd [WP_009643306_1] and HMPREF0581_RS04100 [WP_036380641_1]) or (HMPREF0581_RS08110 [WP_009644236_1] and HMPREF0581_RS04100 [WP_036380641_1])

7. Rubredoxin oxygen reductase
   4 H+ + O2 + 4 Rubredoxin reduced => 2 H2O + 4 Rubredoxin oxidized  (cytosol)
   Genes: (rd [WP_009643306_1] and HMPREF0581_RS04680 [WP_036380849_1]) or (HMPREF0581_RS08110 [WP_009644236_1] and HMPREF0581_RS04680 [WP_036380849_1])

Genes: HMPREF0581_RS04905, HMPREF0581_RS04895, WP_051426948.1, acrA, acrB, rd, HMPREF0581_RS04100, HMPREF0581_RS08110, HMPREF0581_RS04680

Subsystem: Energy Metabolism